One subsystem of AGORA2 Staphylococcus aureus subsp aureus 120, a genome-scale metabolic model of Staphylococcus aureus subsp aureus 120, version 2.01: 3 reactions and 1 gene.

1. Myo-Inositol 1-Phosphatase, EC 3.1.3.25
   Water + 1D-myo-inositol 1-phosphate(2-) => myo-inositol + hydrogenphosphate  (cytosol)
   Genes: B703_RS0104835

2. Myo-Inositol 3-Phosphatase, EC 3.1.3.25
   Water + 1D-myo-inositol 3-phosphate(2-) => myo-inositol + hydrogenphosphate  (cytosol)
   Genes: B703_RS0104835

3. Myo-Inositol 4-Phosphatase, EC 3.1.3.25
   Water + 1D-myo-inositol 4-phosphate(2-) => myo-inositol + hydrogenphosphate  (cytosol)
   Genes: B703_RS0104835

Subsystem: Inositol phosphate metabolism